Amino sugar and nucleotide sugar metabolism in Chlamydia trachomatis serovar A (strain A2497)
Subsystem of Path2Models BMID000000142015, a genome-scale metabolic model of Chlamydia trachomatis serovar A (strain A2497). It holds 12 reactions and 17 genes.
The model assigns no subsystems; reactions are grouped by the KEGG pathway of their KEGG reaction, so a group may be only a fragment of its pathway. Arrows are two-way because the pipeline did not curate directions.

1. D-mannose 6-phosphate 1,6-phosphomutase, EC 5.4.2.8
   alpha-D-mannose 1-phosphate(2-) <-> D-mannopyranose 6-phosphate(2-)  (intracellular)
   Genes: CTR_2901
   KEGG R01818

2. Phosphoenolpyruvate:UDP-N-acetyl-D-glucosamine 1-carboxyvinyl-transferase, EC 2.5.1.7
   UDP-N-acetyl-alpha-D-glucosamine(2-) + phosphoenolpyruvate <-> UDP-N-acetyl-3-O-(1-carboxylatovinyl)-alpha-D-glucosamine + phosphate  (intracellular)
   Genes: CTR_4571 or MetaCyc_GJU4_482_MONOMER
   KEGG R00660

3. UDP-N-acetylmuramate:NADP+ oxidoreductase, EC 1.1.1.158
   H(+) + NADH(2-) + UDP-N-acetyl-3-O-(1-carboxylatovinyl)-alpha-D-glucosamine <-> UDP-N-acetyl-alpha-D-muramate + NAD(+)  (intracellular)
   Genes: CTR_8381
   KEGG R03191

4. UDP-N-acetylmuramate:NADP+ oxidoreductase, EC 1.1.1.158
   H(+) + UDP-N-acetyl-3-O-(1-carboxylatovinyl)-alpha-D-glucosamine + NADPH <-> NADP(+) + UDP-N-acetyl-alpha-D-muramate  (intracellular)
   Genes: CTR_8381 or MetaCyc_GJU4_885_MONOMER
   KEGG R03192

5. alpha-D-Glucose 6-phosphate ketol-isomerase, EC 5.3.1.9
   beta-D-fructofuranose 6-phosphate(2-) <-> alpha-D-glucose 6-phosphate(2-)  (intracellular)
   Genes: CTR_3761 or MetaCyc_GJU4_399_MONOMER
   KEGG R02740

6. alpha-D-Glucose 1-phosphate 1,6-phosphomutase, EC 5.4.2.10, 5.4.2.2, 5.4.2.5, 5.4.2.6, 5.4.2.8
   alpha-D-glucose 6-phosphate(2-) <-> alpha-D-glucose 1-phosphate(2-)  (intracellular)
   Genes: MetaCyc_GJU4_309_MONOMER
   KEGG R00959

7. ATP:alpha-D-glucose-1-phosphate adenylyltransferase, EC 2.7.7.27
   H(+) + ATP + alpha-D-glucose 1-phosphate(2-) <-> diphosphate(3-) + ADP-D-glucose  (intracellular)
   Genes: CTR_4911 or MetaCyc_GJU4_519_MONOMER
   KEGG R00948

8. UTP:N-acetyl-alpha-D-glucosamine-1-phosphate uridylyltransferase, EC 2.7.7.23
   H(+) + diphosphate(3-) + UDP-N-acetyl-alpha-D-glucosamine(2-) <-> H(+) + UTP (3-) + N-acetyl-alpha-D-glucosamine 1-phosphate(2-)  (intracellular)
   Genes: CTR_7191 or MetaCyc_GJU4_756_MONOMER
   KEGG R00416

9. Acetyl-CoA:D-glucosamine-1-phosphate N-acetyltransferase, EC 2.3.1.157
   H(+) + CoA + N-acetyl-alpha-D-glucosamine 1-phosphate(2-) <-> acetyl-CoA(4-) + alpha-D-glucosamine 1-phosphate(1-)  (intracellular)
   Genes: MetaCyc_GJU4_662_MONOMER
   KEGG R05332

10. D-Glucosamine 1-phosphate 1,6-phosphomutase, EC 5.4.2.10, 5.4.2.2
   alpha-D-glucosamine 1-phosphate(1-) <-> 2-ammonio-2-deoxy-D-glucopyranose 6-phosphate(1-)  (intracellular)
   Genes: CTR_8221 or MetaCyc_GJU4_868_MONOMER
   KEGG R02060

11. L-glutamine:D-fructose-6-phosphate isomerase (deaminating), EC 2.6.1.16
   L-glutamine zwitterion + beta-D-fructofuranose 6-phosphate(2-) <-> 2-ammonio-2-deoxy-D-glucopyranose 6-phosphate(1-) + L-glutamate  (intracellular)
   Genes: CTR_8231 or MetaCyc_GJU4_869_MONOMER
   KEGG R00768

12. D-glucosamine-6-phosphate aminohydrolase (ketol isomerizing), EC 3.5.99.6
   H2O + 2-ammonio-2-deoxy-D-glucopyranose 6-phosphate(1-) <-> NH4(+) + beta-D-fructofuranose 6-phosphate(2-)  (intracellular)
   Genes: CTR_8231
   KEGG R00765

Genes: CTR_3761, MetaCyc_GJU4_399_MONOMER, CTR_2901, CTR_4911, MetaCyc_GJU4_519_MONOMER, CTR_7191, MetaCyc_GJU4_756_MONOMER, CTR_8221, MetaCyc_GJU4_868_MONOMER, CTR_8231, MetaCyc_GJU4_869_MONOMER, CTR_4571, MetaCyc_GJU4_482_MONOMER, CTR_8381, MetaCyc_GJU4_885_MONOMER, MetaCyc_GJU4_309_MONOMER, MetaCyc_GJU4_662_MONOMER